Ubiquinone and other terpenoid-quinone biosynthesis in Sarcina nov ERR171255
Subsystem of AGORA2 Sarcina nov ERR171255, a genome-scale metabolic model of Sarcina nov ERR171255, version 2.01. It holds 13 reactions.

reaction | equation | compartment | EC | gene rule | PMID
Chorismate pyruvate lyase | chorismate -> 4-hydroxybenzoate + Pyruvate | cytosol | 4.1.3.40 | - | -
Hydroxybenzoate octaprenyltransferase | 4-hydroxybenzoate + all-trans-Octaprenyl diphosphate -> 3-Octaprenyl-4-hydroxybenzoate + Diphosphate | cytosol | 2.5.1.39 | - | -
Octaprenyl-hydroxybenzoate decarboxylase | 3-Octaprenyl-4-hydroxybenzoate + H+ -> 2-Octaprenylphenol + CO2 | cytosol | 4.1.1.- | - | -
2-Octaprenylphenol hydroxylase (anaerobic) | 2-Octaprenylphenol + 2 ATP + 3 H2O + NAD+ -> 2-Octaprenyl-6-hydroxyphenol + 2 ADP + 3 H+ + NADH + 2 phosphate | cytosol | - | - | -
2-octaprenyl-6-hydroxyphenol methylase | 2-Octaprenyl-6-hydroxyphenol + S-Adenosyl-L-methionine -> 2-Octaprenyl-6-methoxyphenol + S-Adenosyl-L-homocysteine + H+ | cytosol | 2.1.1.222, 2.1.1.64 | - | -
2-octaprenyl-6-methoxyphenol hydroxylase (anaerobic) | 2-Octaprenyl-6-methoxyphenol + 2 ATP + 3 H2O + NAD+ -> 2-Octaprenyl-6-methoxy-1,4-benzoquinol + 2 ADP + 3 H+ + NADH + 2 phosphate | cytosol | 1.14.13.- | - | -
2-Octaprenyl-6-methoxy-benzoquinol methylase | 2-Octaprenyl-6-methoxy-1,4-benzoquinol + S-Adenosyl-L-methionine -> 2-Octaprenyl-3-methyl-6-methoxy- 1,4-benzoquinol + S-Adenosyl-L-homocysteine + H+ | cytosol | 2.1.1.201 | - | -
2-Octaprenyl-3-methyl-6-methoxy-1,4-benzoquinol hydroxylase (anaerobic) | 2-Octaprenyl-3-methyl-6-methoxy- 1,4-benzoquinol + 2 ATP + 3 H2O + NAD+ -> 2-Octaprenyl-3-methyl-5-hydroxy-6-methoxy-1,4-benzoquinol + 2 ADP + 3 H+ + NADH + 2 phosphate | cytosol | 1.14.13.- | - | -
3-Dimethylubiquinonol 3-methyltransferase | 2-Octaprenyl-3-methyl-5-hydroxy-6-methoxy-1,4-benzoquinol + S-Adenosyl-L-methionine -> S-Adenosyl-L-homocysteine + H+ + Ubiquinol-8 | cytosol | 2.1.1.64 | - | -
S-adenosylmethione:2-demthylmenaquinone methyltransferase (menaquinone 7), reversed | S-Adenosyl-L-homocysteine + H+ + Menaquinone 7 -> 2-Demethylmenaquinone 7 + S-Adenosyl-L-methionine | cytosol | 2.1.1.163 | - | -
1,4-dihydroxy-2-naphthoate polyprenyltransferase | 2-Demethylmenaquinone 7 + CO2 + NADH + Diphosphate -> 1,4-Dihydroxy-2-naphthoate + all-trans-Heptaprenyl diphosphate + NAD+ | cytosol | 2.5.1.74 | - | -
1,4-dihydroxy-2-naphthoate octaprenyltransferase | 1,4-Dihydroxy-2-naphthoate + H+ + all-trans-Octaprenyl diphosphate -> 2-Demethylmenaquinol 8 + CO2 + Diphosphate | cytosol | 2.5.1.74 | - | -
S-adenosylmethione:2-demthylmenaquinole methyltransferase (menaquinone 8) | 2-Demethylmenaquinol 8 + S-Adenosyl-L-methionine -> S-Adenosyl-L-homocysteine + H+ + Menaquinol 8 | cytosol | 2.1.1.163 | - | -